Bifidobacterium shunt in Oribacterium sinus F0268
Subsystem of Generated by homology with MetaCyc database (JunGeng/Microbiota-D3), a genome-scale metabolic model of Oribacterium sinus F0268. It holds 10 reactions and 11 genes.

1. L-lactate dehydrogenase, EC 1.1.1.27
   (S)-lactate + NAD+ ⇌ NADH + H+ + pyruvate  (system)
   Genes: HNQ46_RS00170

2. glucokinase;alpha-D-glucopyranose 6-kinase;ATP:D-glucose 6-phosphotransferase;hexokinase, EC 2.7.1.1, 2.7.1.2
   ATP + D-Glucose → ADP + D-glucose-6-phosphate + H+  (system)
   Genes: HNQ46_RS00135 or WP_007156774.1

3. phosphohexose isomerase;phosphoglucose isomerase;glucose-6-phosphate isomerase;Glucose-6-phosphate isomerase;glucose 6-phosphate isomerase, EC 5.3.1.9
   D-glucose-6-phosphate ⇌ beta-D-fructofuranose 6-phosphate  (system)
   Genes: WP_007156451.1

4. glyceraldehyde-3-phosphate dehydrogenase;NAD-dependent glyceraldehyde-3-phosphate dehydrogenase;NAD+-dependent glyceraldehyde-3-phosphate dehydrogenase;glyceraldehyde 3-phosphate dehydrogenase, EC 1.2.1.12
   D-glyceraldehyde 3-phosphate + NAD+ + phosphate ⇌ 3-phospho-D-glyceroyl-phosphate + NADH + H+  (system)
   Genes: gap

5. phosphoglycerate kinase;3-phosphoglycerate kinase, EC 2.7.2.3
   ATP + 3-phospho-D-glycerate ⇌ ADP + 3-phospho-D-glyceroyl-phosphate  (system)
   Genes: WP_040648449.1

6. 2,3-bisphosphoglycerate-independent phosphoglycerate mutase;2,3-bisphosphoglycerate-dependent phosphoglycerate mutase;cofactor-independent phosphoglycerate mutase, EC 5.4.2.12
   2-phospho-D-glycerate ⇌ 3-phospho-D-glycerate  (system)
   Genes: gpmI

7. enolase;phosphoglycerate enolase;phosphopyruvate hydratase, EC 4.2.1.11
   2-phospho-D-glycerate ⇌ phosphoenolpyruvate + H2O  (system)
   Genes: eno

8. pyruvate kinase, EC 2.7.1.40
   ADP + phosphoenolpyruvate + H+ → ATP + pyruvate  (system)
   Genes: WP_007156479.1

9. ribose-5-phosphate isomerase;ribose-5-phosphate isomerase A;ribose 5-phosphate isomerase, EC 5.3.1.6
   ribose-5-phosphate ⇌ D-ribulose 5-phosphate  (system)
   Genes: WP_040648869.1

10. ribulose-phosphate 3-epimerase;ribulose phosphate 3-epimerase;pentose-5-phosphate 3-epimerase, EC 5.1.3.1
   D-ribulose 5-phosphate ⇌ D-xylulose 5-phosphate  (system)
   Genes: WP_040648472.1